A KEGG organism pathway
Organism: Campylobacter jejuni subsp. jejuni S3 (Prokaryotes > Bacteria > Campylobacterota > Campylobacter)
Derived from the reference map by orthology, which does not show that the pathway is active here.

## Genes
- rpoB (CJS3_0470): DNA-directed RNA polymerase beta subunit [K03043; EC 2.7.7.6]
- rpoC (CJS3_0471): DNA-directed RNA polymerase beta' subunit [K03046; EC 2.7.7.6]
- CJS3_1676: DNA-directed RNA polymerase alpha subunit [K03040; EC 2.7.7.6]
- rpoZ (CJS3_1318): DNA-directed RNA polymerase omega subunit [K03060; EC 2.7.7.6]

Name of this pathway: RNA polymerase - Campylobacter jejuni subsp. jejuni S3
KEGG pathway cjs03020
Class: Genetic Information Processing > Transcription
